Model Exported from COBRA Toolbox (emilpaulitz/PCM): MetaCyc:glucose and glucose-1-phosphate degradation
Organism: Arabidopsis thaliana
3 reactions and 3 genes.

- beta-D-glucose 6-phosphate <-> Glucose 1-phosphate in the chloroplast. Phosphoglucomutase (EC 5.4.2.2), encoded by lcl_NC_033797.1_prot_XP_020261694.1_2759 or lcl_NC_033799.1_prot_XP_020268953.1_806 or lcl_NC_033801.1_prot_XP_020277160.1_3316.
- 2 H+, proton + Glucose 1-phosphate <-> D-Glucose 6-phosphate in the chloroplast. alpha-D-glucose 1,6-phosphomutase (EC 5.4.2.2), encoded by lcl_NC_033797.1_prot_XP_020261694.1_2759.
- H2O, water + D-Glucono-1,5-lactone -> D-Gluconic acid in the chloroplast. D-glucono-1,5-lactone lactonohydrolase (EC 3.1.1.17), no gene assigned. Evidence and GPR from Uniprot or BRENDA

Genes: lcl_NC_033797.1_prot_XP_020261694.1_2759, lcl_NC_033799.1_prot_XP_020268953.1_806, lcl_NC_033801.1_prot_XP_020277160.1_3316